Path2Models BMID000000141678: Aminoacyl-tRNA biosynthesis
Organism: Rhodopseudomonas palustris (strain DX-1)
26 reactions and 55 genes.
The model assigns no subsystems; reactions are grouped by the KEGG pathway of their KEGG reaction, so a group may be only a fragment of its pathway. Arrows are two-way because the pipeline did not curate directions.

1. 10-Formyltetrahydrofolate:L-methionyl-tRNA N-formyltransferase, EC 2.1.2.9
   (6S)-5,6,7,8-tetrahydrofolate + N-formylmethionyl-tRNA(fMet) ⇌ 10-formyltetrahydrofolate(2-) + Met-tRNA(Met)  (intracellular)
   Genes: Rpdx1_0703

2. L-Methionine:tRNAMet ligase (AMP-forming), EC 6.1.1.10
   H(+) + diphosphate(3-) + AMP + Met-tRNA(Met) ⇌ ATP + L-methionine zwitterion + tRNA(Met)  (intracellular)
   Genes: Rpdx1_2725 or MetaCyc_GHQR_2759_MONOMER

3. L-Cysteine:tRNA(Cys) ligase (AMP-forming), EC 6.1.1.16
   H(+) + ATP + L-cysteine zwitterion + tRNA(Cys) ⇌ diphosphate(3-) + AMP + L-cysteinyl-tRNA(Cys)  (intracellular)
   Genes: Rpdx1_3512 or MetaCyc_GHQR_3557_MONOMER

4. L-glutamate:tRNA(Glu) ligase (AMP-forming), EC 6.1.1.17, 6.1.1.24
   ATP + L-glutamate + tRNA(Glu) ⇌ diphosphate(3-) + AMP + L-glutamyl-tRNA(Glu)  (intracellular)
   Genes: Rpdx1_2598 or MetaCyc_GHQR_2632_MONOMER

5. Glu-tRNA(Gln):L-glutamine amido-ligase(ADP-forming), EC 6.3.5.7
   H2O + ATP + L-glutamine zwitterion + L-glutamyl-tRNA(Glu) ⇌ 2 H(+) + ADP + L-glutamate + Gln-tRNA(Gln) + phosphate  (intracellular)
   Genes: Rpdx1_0805 or Rpdx1_1933 or Rpdx1_2314 or Rpdx1_2318 or Rpdx1_2321 or Rpdx1_3754 or Rpdx1_4053 or MetaCyc_GHQR_2345_MONOMER or MetaCyc_GHQR_2349_MONOMER or MetaCyc_GHQR_2352_MONOMER

6. L-Glutamine:tRNA(Gln) ligase (AMP-forming), EC 6.1.1.18
   H(+) + diphosphate(3-) + AMP + Gln-tRNA(Gln) ⇌ ATP + L-glutamine zwitterion + tRNA(Gln)  (intracellular)
   Genes: Rpdx1_2599 or MetaCyc_GHQR_2633_MONOMER

7. Asp-tRNA(Asn):L-glutamine amido-ligase (ADP-forming), EC 6.3.5.6
   H2O + ATP + L-glutamine zwitterion + L-aspartyl-tRNA(Asn) ⇌ 2 H(+) + ADP + L-glutamate + Asn-tRNA(Asn) + phosphate  (intracellular)
   Genes: Rpdx1_0805 or Rpdx1_1933 or Rpdx1_2314 or Rpdx1_2318 or Rpdx1_2321 or Rpdx1_3754 or Rpdx1_4053 or MetaCyc_GHQR_2345_MONOMER or MetaCyc_GHQR_2349_MONOMER or MetaCyc_GHQR_2352_MONOMER

8. L-Asparagine:tRNA(Asn) ligase (AMP-forming), EC 6.1.1.22
   H(+) + diphosphate(3-) + AMP + Asn-tRNA(Asn) ⇌ L-asparagine zwitterion + ATP + tRNA(Asn)  (intracellular)

9. L-Aspartate:tRNAAsp ligase (AMP-forming), EC 6.1.1.-, 6.1.1.23
   ATP + L-aspartate(1-) + tRNA(Asn) ⇌ diphosphate(3-) + AMP + L-aspartyl-tRNA(Asn)  (intracellular)

10. L-Aspartate:tRNA(Asp) ligase (AMP-forming), EC 6.1.1.12, 6.1.1.23
   ATP + L-aspartate(1-) + tRNA(Asp) ⇌ diphosphate(3-) + AMP + L-aspartyl-tRNA(Asn)  (intracellular)
   Genes: Rpdx1_2384 or MetaCyc_GHQR_2415_MONOMER

11. L-Isoleucine:tRNA(Ile) ligase (AMP-forming), EC 6.1.1.5
   H(+) + diphosphate(3-) + AMP + L-isoleucyl-tRNA(Ile) ⇌ L-isoleucine zwitterion + ATP + tRNA(Ile)  (intracellular)
   Genes: Rpdx1_4594 or MetaCyc_GHQR_4645_MONOMER

12. L-Histidine:tRNA(His) ligase (AMP-forming), EC 6.1.1.21
   H(+) + diphosphate(3-) + AMP + L-histidyl-tRNA(His) ⇌ L-histidine zwitterion + ATP + tRNA(His)  (intracellular)
   Genes: Rpdx1_1348 or MetaCyc_GHQR_1335_MONOMER or MetaCyc_GHQR_1363_MONOMER

13. L-Phenylalanine:tRNA(Ala) ligase (AMP-forming), EC 6.1.1.20
   H(+) + diphosphate(3-) + AMP + L-phenylalanyl-tRNA(Phe) ⇌ ATP + tRNA(Phe) + L-phenylalanine  (intracellular)
   Genes: Rpdx1_0036 or Rpdx1_0038 or MetaCyc_GHQR_36_MONOMER or MetaCyc_GHQR_38_MONOMER

14. L-Arginine:tRNA(Arg) ligase (AMP-forming), EC 6.1.1.19
   2 H(+) + diphosphate(3-) + AMP + Arg-tRNA(Arg) ⇌ ATP + L-argininium(1+) + tRNA(Arg)  (intracellular)
   Genes: Rpdx1_2650 or MetaCyc_GHQR_2684_MONOMER

15. glycine:tRNA(Gly) ligase (AMP-forming), EC 6.1.1.14
   H(+) + diphosphate(3-) + AMP + glycyl-tRNA(Gly) ⇌ glycine + ATP + tRNA(Gly)  (intracellular)
   Genes: Rpdx1_1210 or Rpdx1_1212 or MetaCyc_GHQR_1224_MONOMER or MetaCyc_GHQR_1226_MONOMER

16. L-Serine:tRNA(Ser) ligase (AMP-forming), EC 6.1.1.11
   H(+) + diphosphate(3-) + AMP + L-seryl-tRNA(Ser) ⇌ ATP + L-serine + tRNA(Ser)  (intracellular)
   Genes: Rpdx1_2659 or MetaCyc_GHQR_2693_MONOMER

17. L-serine:tRNASec ligase (AMP-forming), EC 6.1.1.11
   H(+) + ATP + L-serine + tRNA(Sec) ⇌ diphosphate(3-) + AMP + L-seryl-tRNA(Sec)  (intracellular)
   Genes: Rpdx1_2659 or MetaCyc_GHQR_2693_MONOMER

18. L-Valine:tRNAVal ligase (AMP-forming), EC 6.1.1.9
   H(+) + diphosphate(3-) + AMP + L-valyl-tRNA(Val) ⇌ L-valine zwitterion + ATP + tRNA(Val)  (intracellular)
   Genes: Rpdx1_2887 or MetaCyc_GHQR_2923_MONOMER

19. L-Alanine:tRNA(Ala) ligase (AMP-forming), EC 6.1.1.7
   H(+) + diphosphate(3-) + AMP + Ala-tRNA(Ala) ⇌ ATP + L-alanine zwitterion + tRNA(Ala)  (intracellular)
   Genes: Rpdx1_1502 or MetaCyc_GHQR_1517_MONOMER

20. L-Lysine:tRNALys ligase (AMP-forming), EC 6.1.1.6
   H(+) + ATP + L-lysinium(1+) + MNXM95609 ⇌ diphosphate(3-) + AMP + L-lysyl-tRNA(Lys)  (intracellular)
   Genes: Rpdx1_3002 or Rpdx1_4861 or MetaCyc_GHQR_4921_MONOMER

21. L-Leucine:tRNA(Leu) ligase (AMP-forming), EC 6.1.1.4
   H(+) + diphosphate(3-) + AMP + Leu-tRNA(Leu) ⇌ L-leucine zwitterion + ATP + tRNA(Leu)  (intracellular)
   Genes: Rpdx1_0339 or MetaCyc_GHQR_344_MONOMER

22. L-Threonine:tRNA(Thr) ligase (AMP-forming), EC 6.1.1.3
   H(+) + diphosphate(3-) + AMP + L-threonyl-tRNA(Thr) ⇌ L-threonine zwitterion + ATP + tRNA(Thr)  (intracellular)
   Genes: Rpdx1_1977 or MetaCyc_GHQR_2001_MONOMER

23. L-Tryptophan -tRNA(Trp) ligase (AMP-forming), EC 6.1.1.2
   H(+) + diphosphate(3-) + AMP + L-tryptophyl-tRNA(Trp) ⇌ ATP + tRNA(Trp) + L-tryptophan zwitterion  (intracellular)
   Genes: Rpdx1_0165 or MetaCyc_GHQR_168_MONOMER

24. L-Tyrosine:tRNA(Tyr) ligase (AMP-forming), EC 6.1.1.1
   H(+) + diphosphate(3-) + AMP + L-tyrosyl-tRNA(Tyr) ⇌ ATP + L-tyrosine zwitterion + tRNA(Tyr)  (intracellular)
   Genes: Rpdx1_3052 or MetaCyc_GHQR_3093_MONOMER

25. L-proline:tRNA(Pro) ligase (AMP-forming), EC 6.1.1.15
   H(+) + diphosphate(3-) + AMP + L-prolyl-tRNA(Pro) ⇌ L-proline + ATP + tRNA(Pro)  (intracellular)
   Genes: Rpdx1_2575 or MetaCyc_GHQR_2609_MONOMER

26. L-Glutamate:tRNA(Gln) ligase (AMP-forming), EC 6.1.1.24
   H(+) + ATP + tRNA(Gln) + L-glutamate ⇌ diphosphate(3-) + AMP + L-glutamyl-tRNA(Glu)  (intracellular)
   Genes: MetaCyc_GHQR_2632_MONOMER

Genes: Rpdx1_0703, Rpdx1_2598, MetaCyc_GHQR_2632_MONOMER, Rpdx1_4594, MetaCyc_GHQR_4645_MONOMER, Rpdx1_1348, MetaCyc_GHQR_1335_MONOMER, MetaCyc_GHQR_1363_MONOMER, Rpdx1_0036, Rpdx1_0038, MetaCyc_GHQR_36_MONOMER, MetaCyc_GHQR_38_MONOMER, Rpdx1_2650, MetaCyc_GHQR_2684_MONOMER, Rpdx1_2599, MetaCyc_GHQR_2633_MONOMER, Rpdx1_3512, MetaCyc_GHQR_3557_MONOMER, Rpdx1_1210, Rpdx1_1212, MetaCyc_GHQR_1224_MONOMER, MetaCyc_GHQR_1226_MONOMER, Rpdx1_2384, MetaCyc_GHQR_2415_MONOMER, Rpdx1_2659, MetaCyc_GHQR_2693_MONOMER, Rpdx1_2725, MetaCyc_GHQR_2759_MONOMER, Rpdx1_2887, MetaCyc_GHQR_2923_MONOMER, Rpdx1_1502, MetaCyc_GHQR_1517_MONOMER, Rpdx1_3002, Rpdx1_4861, MetaCyc_GHQR_4921_MONOMER, Rpdx1_0339, MetaCyc_GHQR_344_MONOMER, Rpdx1_1977, MetaCyc_GHQR_2001_MONOMER, Rpdx1_0165, MetaCyc_GHQR_168_MONOMER, Rpdx1_3052, MetaCyc_GHQR_3093_MONOMER, Rpdx1_2575, MetaCyc_GHQR_2609_MONOMER, Rpdx1_0805, Rpdx1_1933, Rpdx1_2314, Rpdx1_2318, Rpdx1_2321, Rpdx1_3754, Rpdx1_4053, MetaCyc_GHQR_2345_MONOMER, MetaCyc_GHQR_2349_MONOMER, MetaCyc_GHQR_2352_MONOMER